# Carbon metabolism - Neopusillimonas aestuarii
KEGG pathway pud01200
Organism: Neopusillimonas aestuarii (Prokaryotes > Bacteria > Betaproteobacteria > Neopusillimonas)
Genes are placed on KEGG's reference pathway by orthology. The organism may not use every step.
Only part of this genome's gene assignments is listed here.
Class: Pathway map

Carbon metabolism is the most basic aspect of life. This map presents an overall view of central carbon metabolism, where the number of carbons is shown for each compound denoted by a circle, excluding a cofactor (CoA, CoM, THF, or THMPT) that is replaced by an asterisk. The map contains carbon utilization pathways of glycolysis (map00010), pentose phosphate pathway (map00030), and citrate cycle (map00020), and six known carbon fixation pathways (map00710 and map00720) as well as some pathways of methane metabolism (map00680). The six carbon fixation pathways are: (1) reductive pentose phosphate cycle (Calvin cycle) in plants and cyanobacteria that perform oxygenic photosynthesis, (2) reductive citrate cycle in photosynthetic green sulfur bacteria and some chemolithoautotrophs, (3) 3-hydroxypropionate bi-cycle in photosynthetic green nonsulfur bacteria, two variants of 4-hydroxybutyrate pathways in Crenarchaeota called (4) hydroxypropionate-hydroxybutyrate cycle and (5) dicarboxylate-hydroxybutyrate cycle, and (6) reductive acetyl-CoA pathway in methanogenic bacteria.

## Citrate cycle (TCA cycle, Krebs cycle) (module M00009, complete in this genome)
(1) Acetyl-CoA + Oxaloacetate <=> Citrate. Citrate + CoA <=> Acetyl-CoA + H2O + Oxaloacetate (R00351, EC 2.3.3.1, 2.3.3.5). Catalysed by citrate synthase: gltA (G9Q38_12970), G9Q38_13400; 2-methylcitrate synthase: prpC (G9Q38_01245), prpC (G9Q38_13015).
(2) Citrate => Isocitrate. Citrate <=> cis-Aconitate + H2O (R01325, EC 4.2.1.3). Catalysed by aconitate hydratase: G9Q38_15165; aconitate hydratase 2 / 2-methylisocitrate dehydratase: acnB (G9Q38_13025). Then: Isocitrate <=> cis-Aconitate + H2O (R01900, EC 4.2.1.3). Catalysed by aconitate hydratase: G9Q38_15165; aconitate hydratase 2 / 2-methylisocitrate dehydratase: acnB. Alternatively: Citrate <=> Isocitrate (R01324, EC 4.2.1.3). Catalysed by aconitate hydratase: G9Q38_15165; aconitate hydratase 2 / 2-methylisocitrate dehydratase: acnB.
(3) Isocitrate => 2-Oxoglutarate. Isocitrate + NADP+ <=> Oxalosuccinate + NADPH + H+ (R01899, EC 1.1.1.42). Catalysed by isocitrate dehydrogenase: icd (G9Q38_07505), G9Q38_07510. Then: Oxalosuccinate <=> 2-Oxoglutarate + CO2 (R00268, EC 1.1.1.42). Catalysed by isocitrate dehydrogenase: icd, G9Q38_07510. Alternatively: Isocitrate + NADP+ <=> 2-Oxoglutarate + CO2 + NADPH + H+ (R00267, EC 1.1.1.42). Catalysed by isocitrate dehydrogenase: icd, G9Q38_07510.
(4) 2-Oxoglutarate + Enzyme N6-(lipoyl)lysine => [Dihydrolipoyllysine-residue succinyltransferase] S-succinyldihydrolipoyllysine. 2-Oxoglutarate + Thiamin diphosphate <=> 3-Carboxy-1-hydroxypropyl-ThPP + CO2 (R00621, EC 1.2.4.2). Catalysed by 2-oxoglutarate dehydrogenase E1 component: G9Q38_12960. Then: 3-Carboxy-1-hydroxypropyl-ThPP + Enzyme N6-(lipoyl)lysine <=> [Dihydrolipoyllysine-residue succinyltransferase] S-succinyldihydrolipoyllysine + Thiamin diphosphate (R03316, EC 1.2.4.2). Catalysed by 2-oxoglutarate dehydrogenase E1 component: G9Q38_12960. Alternatively: 2-Oxoglutarate + Enzyme N6-(lipoyl)lysine <=> [Dihydrolipoyllysine-residue succinyltransferase] S-succinyldihydrolipoyllysine + CO2 (R01700, EC 1.2.4.2). Catalysed by 2-oxoglutarate dehydrogenase E1 component: G9Q38_12960.
(5) [Dihydrolipoyllysine-residue succinyltransferase] S-succinyldihydrolipoyllysine => Succinyl-CoA + Enzyme N6-(dihydrolipoyl)lysine. Succinyl-CoA + Enzyme N6-(dihydrolipoyl)lysine <=> CoA + [Dihydrolipoyllysine-residue succinyltransferase] S-succinyldihydrolipoyllysine (R02570, EC 2.3.1.61). Catalysed by 2-oxoglutarate dehydrogenase E2 component (dihydrolipoamide succinyltransferase): odhB (G9Q38_12955).
(6) Enzyme N6-(dihydrolipoyl)lysine => Enzyme N6-(lipoyl)lysine. Enzyme N6-(dihydrolipoyl)lysine + NAD+ <=> Enzyme N6-(lipoyl)lysine + NADH + H+ (R07618, EC 1.8.1.4). Catalysed by dihydrolipoyl dehydrogenase: G9Q38_11050, lpdA (G9Q38_11090), lpdA (G9Q38_12950).
(7) Succinyl-CoA <=> Succinate. ATP + Succinate + CoA <=> ADP + Orthophosphate + Succinyl-CoA (R00405, EC 6.2.1.5). Catalysed by succinyl-CoA synthetase alpha subunit: sucD (G9Q38_11900); succinyl-CoA synthetase beta subunit: sucC (G9Q38_11905).
(8) Succinate <=> Fumarate. Quinone + Succinate <=> Hydroquinone + Fumarate (R02164, EC 1.3.5.1). Catalysed by succinate dehydrogenase flavoprotein subunit: G9Q38_01750, G9Q38_12985; succinate dehydrogenase iron-sulfur subunit: G9Q38_01745, G9Q38_12980; succinate dehydrogenase cytochrome b subunit: sdhC (G9Q38_12995); succinate dehydrogenase membrane anchor subunit: sdhD (G9Q38_12990).
(9) Fumarate <=> (S)-Malate. (S)-Malate <=> Fumarate + H2O (R01082, EC 4.2.1.2). Catalysed by fumarate hydratase, class I: G9Q38_13790; fumarate hydratase, class II: fumC (G9Q38_11405).
(10) (S)-Malate <=> Oxaloacetate. (S)-Malate + NAD+ <=> Oxaloacetate + NADH + H+ (R00342, EC 1.1.1.37). Catalysed by malate dehydrogenase: G9Q38_13005.

## Glycolysis, core module involving three-carbon compounds (module M00002, complete in this genome)
(1) Glycerone phosphate <=> D-Glyceraldehyde 3-phosphate. D-Glyceraldehyde 3-phosphate <=> Glycerone phosphate (R01015, EC 5.3.1.1). Catalysed by triosephosphate isomerase (TIM): G9Q38_07735.
(2) D-Glyceraldehyde 3-phosphate <=> 3-Phospho-D-glyceroyl phosphate. D-Glyceraldehyde 3-phosphate + Orthophosphate + NAD+ <=> 3-Phospho-D-glyceroyl phosphate + NADH + H+ (R01061, EC 1.2.1.12). Catalysed by glyceraldehyde 3-phosphate dehydrogenase (phosphorylating): gap (G9Q38_06680).
(3) 3-Phospho-D-glyceroyl phosphate <=> 3-Phospho-D-glycerate. ATP + 3-Phospho-D-glycerate <=> ADP + 3-Phospho-D-glyceroyl phosphate (R01512, EC 2.7.2.3). Catalysed by phosphoglycerate kinase: G9Q38_06685.
(4) 3-Phospho-D-glycerate <=> 2-Phospho-D-glycerate. 2-Phospho-D-glycerate <=> 3-Phospho-D-glycerate (R01518, EC 5.4.2.11). Catalysed by 2,3-bisphosphoglycerate-dependent phosphoglycerate mutase: gpmA (G9Q38_05455).
(5) 2-Phospho-D-glycerate <=> Phosphoenolpyruvate. 2-Phospho-D-glycerate <=> Phosphoenolpyruvate + H2O (R00658, EC 4.2.1.11). Catalysed by enolase 1/2/3: eno (G9Q38_08210).
(6) Phosphoenolpyruvate => Pyruvate. ATP + Pyruvate <=> ADP + Phosphoenolpyruvate (R00200, EC 2.7.1.40). Catalysed by pyruvate kinase: pyk (G9Q38_12530).

## Pentose phosphate pathway, non-oxidative phase, fructose-6P => ribose-5P (module M00007, complete in this genome)
(1) D-Fructose 6-phosphate + D-Glyceraldehyde 3-phosphate <=> D-Erythrose 4-phosphate + D-Xylulose 5-phosphate (R01067, EC 2.2.1.1). Catalysed by transketolase: tkt (G9Q38_06675).
(2) D-Erythrose 4-phosphate + D-Fructose 6-phosphate <=> Sedoheptulose 7-phosphate + D-Glyceraldehyde 3-phosphate. Sedoheptulose 7-phosphate + D-Glyceraldehyde 3-phosphate <=> D-Erythrose 4-phosphate + D-Fructose 6-phosphate (R08575, EC 2.2.1.2). Catalysed by transaldolase: tal (G9Q38_13665).
(3) Sedoheptulose 7-phosphate + D-Glyceraldehyde 3-phosphate <=> D-Ribose 5-phosphate + D-Xylulose 5-phosphate (R01641, EC 2.2.1.1). Catalysed by transketolase: tkt.
(4) D-Xylulose 5-phosphate <=> D-Ribulose 5-phosphate. D-Ribulose 5-phosphate <=> D-Xylulose 5-phosphate (R01529, EC 5.1.3.1). Catalysed by ribulose-phosphate 3-epimerase: rpe (G9Q38_05200).
(5) D-Ribulose 5-phosphate <=> D-Ribose 5-phosphate. D-Ribose 5-phosphate <=> D-Ribulose 5-phosphate (R01056, EC 5.3.1.6). Catalysed by ribose 5-phosphate isomerase A: rpiA (G9Q38_12655).

## Methylcitrate cycle (module M00982, complete in this genome)
(1) Oxaloacetate + Propanoyl-CoA <=> 2-Methylcitrate. 2-Methylcitrate + CoA <=> Propanoyl-CoA + Oxaloacetate + H2O (R00931, EC 2.3.3.5). Catalysed by 2-methylcitrate synthase: prpC.
(2) 2-Methylcitrate => 2-Methyl-trans-aconitate. Reaction R11263.
(3) 2-Methyl-trans-aconitate => (Z)-But-2-ene-1,2,3-tricarboxylate. Reaction R11264.
Alternative to steps 2-3: 2-Methylcitrate => (Z)-But-2-ene-1,2,3-tricarboxylate. 2-Methylcitrate <=> (Z)-But-2-ene-1,2,3-tricarboxylate + H2O (R04424, EC 4.2.1.79). Catalysed by 2-methylcitrate dehydratase: G9Q38_01250, G9Q38_13020.
(4) (Z)-But-2-ene-1,2,3-tricarboxylate <=> (2S,3R)-3-Hydroxybutane-1,2,3-tricarboxylate. (2S,3R)-3-Hydroxybutane-1,2,3-tricarboxylate <=> (Z)-But-2-ene-1,2,3-tricarboxylate + H2O (R04425, EC 4.2.1.99). Catalysed by aconitate hydratase 2 / 2-methylisocitrate dehydratase: acnB.
(5) (2S,3R)-3-Hydroxybutane-1,2,3-tricarboxylate <=> Succinate. (2S,3R)-3-Hydroxybutane-1,2,3-tricarboxylate <=> Pyruvate + Succinate (R00409, EC 4.1.3.30). Catalysed by methylisocitrate lyase: prpB (G9Q38_01240), prpB (G9Q38_13010).
(6) Succinate <=> Fumarate. Reaction R02164 (G9Q38_01750, G9Q38_12985, G9Q38_01745, G9Q38_12980, sdhC, sdhD), as in step 8 of module M00009.
(7) Fumarate <=> (S)-Malate. Reaction R01082 (G9Q38_13790, fumC), as in step 9 of module M00009.
(8) (S)-Malate <=> Oxaloacetate. Reaction R00342 (G9Q38_13005), as in step 10 of module M00009.

## Glycine cleavage system (module M00621, complete in this genome)
(1) Glycine + Lipoylprotein <=> [Protein]-S8-aminomethyldihydrolipoyllysine + CO2 (R03425, EC 1.4.4.2). Catalysed by glycine cleavage system P protein (glycine dehydrogenase): gcvP (G9Q38_00235).
(2) [Protein]-S8-aminomethyldihydrolipoyllysine + Tetrahydrofolate <=> Dihydrolipoylprotein + 5,10-Methylenetetrahydrofolate + Ammonia (R04125, EC 2.1.2.10). Catalysed by glycine cleavage system T protein (aminomethyltransferase): gcvT (G9Q38_00250).
(3) Dihydrolipoylprotein => Lipoylprotein. Dihydrolipoylprotein + NAD+ <=> Lipoylprotein + NADH + H+ (R03815, EC 1.8.1.4). Catalysed by dihydrolipoyl dehydrogenase: G9Q38_11050, lpdA.
(4) From the substrate of step 2: Glycine + Tetrahydrofolate => Ammonia + 5,10-Methylenetetrahydrofolate. Glycine + Tetrahydrofolate + NAD+ <=> 5,10-Methylenetetrahydrofolate + Ammonia + CO2 + NADH + H+ (R01221, EC 1.4.1.27). Catalysed by glycine cleavage system P protein (glycine dehydrogenase): gcvP; dihydrolipoyl dehydrogenase: G9Q38_11050, lpdA; glycine cleavage system T protein (aminomethyltransferase): gcvT; glycine cleavage system H protein: gcvH (G9Q38_00240), gcvH (G9Q38_14565).

## Serine biosynthesis, glycerate-3P => serine (module M00020, complete in this genome)
(1) 3-Phospho-D-glycerate => 3-Phosphonooxypyruvate. 3-Phospho-D-glycerate + NAD+ <=> 3-Phosphonooxypyruvate + NADH + H+ (R01513, EC 1.1.1.95). Catalysed by D-3-phosphoglycerate dehydrogenase / 2-oxoglutarate reductase: serA (G9Q38_06375).
(2) 3-Phosphonooxypyruvate => O-Phospho-L-serine. O-Phospho-L-serine + 2-Oxoglutarate <=> 3-Phosphonooxypyruvate + L-Glutamate (R04173, EC 2.6.1.52). Catalysed by phosphoserine aminotransferase: serC (G9Q38_08990).
(3) O-Phospho-L-serine => L-Serine. O-Phospho-L-serine + H2O <=> L-Serine + Orthophosphate (R00582, EC 3.1.3.3). Catalysed by phosphoserine phosphatase: serB (G9Q38_07850).

## Phosphate acetyltransferase-acetate kinase pathway, acetyl-CoA => acetate (module M00579, complete in this genome)
(1) Acetyl-CoA <=> Acetyl phosphate. Acetyl-CoA + Orthophosphate <=> CoA + Acetyl phosphate (R00230, EC 2.3.1.8). Catalysed by phosphate acetyltransferase: G9Q38_08345.
(2) Acetyl phosphate <=> Acetate. ATP + Acetate <=> ADP + Acetyl phosphate (R00315, EC 2.7.2.1). Catalysed by acetate kinase: G9Q38_08350.

## Reductive pentose phosphate cycle (Calvin cycle) (module M00165, partly present)
(1) CO2 + D-Ribulose 1,5-bisphosphate => 3-Phospho-D-glycerate. Reaction R00024.
(2) 3-Phospho-D-glycerate <=> 3-Phospho-D-glyceroyl phosphate. Reaction R01512 (G9Q38_06685), as in step 3 of module M00002.
(3) 3-Phospho-D-glyceroyl phosphate <=> D-Glyceraldehyde 3-phosphate. Reaction R01061 (gap), as in step 2 of module M00002.
(4) D-Glyceraldehyde 3-phosphate <=> Glycerone phosphate. Reaction R01015 (G9Q38_07735), as in step 1 of module M00002.
(5) D-Glyceraldehyde 3-phosphate + Glycerone phosphate <=> D-Fructose 1,6-bisphosphate. D-Fructose 1,6-bisphosphate <=> Glycerone phosphate + D-Glyceraldehyde 3-phosphate (R01068, EC 4.1.2.13). Catalysed by fructose-bisphosphate aldolase, class II: G9Q38_06695.
(6) D-Fructose 1,6-bisphosphate => D-Fructose 6-phosphate. D-Fructose 1,6-bisphosphate + H2O <=> D-Fructose 6-phosphate + Orthophosphate (R00762, EC 3.1.3.11). Catalysed by fructose-1,6-bisphosphatase I: G9Q38_12490.
(7) D-Fructose 6-phosphate + D-Glyceraldehyde 3-phosphate <=> D-Erythrose 4-phosphate + D-Xylulose 5-phosphate. Reaction R01067 (tkt), as in step 1 of module M00007.
(8) D-Erythrose 4-phosphate + Glycerone phosphate => Sedoheptulose 1,7-bisphosphate. Sedoheptulose 1,7-bisphosphate <=> Glycerone phosphate + D-Erythrose 4-phosphate (R01829, EC 4.1.2.13). Catalysed by fructose-bisphosphate aldolase, class II: G9Q38_06695.
(9) From the product of step 7: D-Erythrose 4-phosphate + D-Fructose 6-phosphate <=> Sedoheptulose 7-phosphate + D-Glyceraldehyde 3-phosphate. Reaction R08575 (tal), as in step 2 of module M00007.
(10) From the product of step 8: Sedoheptulose 1,7-bisphosphate => Sedoheptulose 7-phosphate. Reaction R01845.
(11) Sedoheptulose 7-phosphate + D-Glyceraldehyde 3-phosphate <=> D-Ribose 5-phosphate + D-Xylulose 5-phosphate. Reaction R01641 (tkt), as in step 3 of module M00007.
(12) D-Ribose 5-phosphate <=> D-Ribulose 5-phosphate. Reaction R01056 (rpiA), as in step 5 of module M00007.
(13) From the product of step 11: D-Xylulose 5-phosphate <=> D-Ribulose 5-phosphate. Reaction R01529 (rpe), as in step 4 of module M00007.
(14) D-Ribulose 5-phosphate => D-Ribulose 1,5-bisphosphate. Reaction R01523.

## C4-dicarboxylic acid cycle, NADP - malic enzyme type (module M00172, partly present)
(1) Phosphoenolpyruvate => Oxaloacetate. Orthophosphate + Oxaloacetate <=> H2O + Phosphoenolpyruvate + CO2 (R00345, EC 4.1.1.31). Catalysed by phosphoenolpyruvate carboxylase: ppc (G9Q38_14970).
(2) Oxaloacetate <=> (S)-Malate. Reaction R00343.
(3) (S)-Malate <=> Pyruvate + CO2. (S)-Malate + NADP+ <=> Pyruvate + CO2 + NADPH + H+ (R00216, EC 1.1.1.40). Catalysed by malate dehydrogenase (oxaloacetate-decarboxylating)(NADP+): G9Q38_00255, G9Q38_06660, G9Q38_12965.
(4) Pyruvate => Phosphoenolpyruvate. Reaction R00206.

## Further reactions
Acetyl-CoA => Malonyl-CoA. ATP + Acetyl-CoA + HCO3- <=> ADP + Orthophosphate + Malonyl-CoA (R00742, EC 6.4.1.2). Catalysed by acetyl-CoA carboxylase, biotin carboxylase subunit: G9Q38_00765, accC (G9Q38_06040); acetyl-CoA carboxylase carboxyl transferase subunit alpha: G9Q38_13275; acetyl-CoA carboxylase carboxyl transferase subunit beta: G9Q38_08000.
Propanoyl-CoA => (S)-Methylmalonyl-CoA. ATP + Propanoyl-CoA + HCO3- <=> ADP + Orthophosphate + (S)-Methylmalonyl-CoA (R01859, EC 6.4.1.3). Catalysed by propionyl-CoA carboxylase alpha subunit: G9Q38_02265; propionyl-CoA carboxylase beta subunit: G9Q38_02270.
Acetoacetyl-CoA <=> Acetyl-CoA. 2 Acetyl-CoA <=> CoA + Acetoacetyl-CoA (R00238, EC 2.3.1.9). Catalysed by acetyl-CoA C-acetyltransferase: G9Q38_02840, G9Q38_07675.
Pyruvate => Phosphoenolpyruvate. ATP + Pyruvate + H2O <=> AMP + Phosphoenolpyruvate + Orthophosphate (R00199, EC 2.7.9.2). Catalysed by pyruvate, water dikinase: G9Q38_02870, G9Q38_02875, ppsA (G9Q38_11320).
Acetoacetyl-CoA <=> (R)-3-Hydroxybutanoyl-CoA. (R)-3-Hydroxybutanoyl-CoA + NADP+ <=> Acetoacetyl-CoA + NADPH + H+ (R01977, EC 1.1.1.36). Catalysed by acetoacetyl-CoA reductase: phbB (G9Q38_08340), phbB (G9Q38_12905).
(R)-3-Hydroxybutanoyl-CoA <=> Crotonoyl-CoA. (R)-3-Hydroxybutanoyl-CoA <=> Crotonoyl-CoA + H2O (R03027, EC 4.2.1.55). Catalysed by 3-hydroxybutyryl-CoA dehydratase: G9Q38_14870.
alpha-D-Glucose 6-phosphate <=> D-Fructose 6-phosphate (R13199, EC 5.3.1.9). Catalysed by glucose-6-phosphate isomerase: pgi (G9Q38_02105).
Glycine => L-Serine. 5,10-Methylenetetrahydrofolate + Glycine + H2O <=> Tetrahydrofolate + L-Serine (R00945, EC 2.1.2.1). Catalysed by glycine hydroxymethyltransferase: G9Q38_06165.
Acetate => Acetyl-CoA. ATP + Acetate + CoA <=> AMP + Diphosphate + Acetyl-CoA (R00235, EC 6.2.1.1). Catalysed by acetyl-CoA synthetase: acs (G9Q38_08180), G9Q38_08235.
10-Formyltetrahydrofolate => 5,10-Methenyltetrahydrofolate. 5,10-Methenyltetrahydrofolate + H2O <=> 10-Formyltetrahydrofolate + H+ (R01655, EC 3.5.4.9). Catalysed by methylenetetrahydrofolate dehydrogenase (NADP+) / methenyltetrahydrofolate cyclohydrolase: folD (G9Q38_11065).
5,10-Methenyltetrahydrofolate => 5,10-Methylenetetrahydrofolate. 5,10-Methylenetetrahydrofolate + NADP+ <=> 5,10-Methenyltetrahydrofolate + NADPH (R01220, EC 1.5.1.5). Catalysed by methylenetetrahydrofolate dehydrogenase (NADP+) / methenyltetrahydrofolate cyclohydrolase: folD.
5,10-Methylenetetrahydrofolate => 5-Methyltetrahydrofolate. 5-Methyltetrahydrofolate + NAD+ <=> 5,10-Methylenetetrahydrofolate + NADH + H+ (R07168, EC 1.5.1.54). Catalysed by methylenetetrahydrofolate reductase (NADH): metF (G9Q38_05120).
L-Serine => O-Acetyl-L-serine. L-Serine + Acetyl-CoA <=> O-Acetyl-L-serine + CoA (R00586, EC 2.3.1.30). Catalysed by serine O-acetyltransferase: G9Q38_14155.
D-Ribose 5-phosphate <=> 5-Phospho-alpha-D-ribose 1-diphosphate. ATP + D-Ribose 5-phosphate <=> AMP + 5-Phospho-alpha-D-ribose 1-diphosphate (R01049, EC 2.7.6.1). Catalysed by ribose-phosphate pyrophosphokinase: G9Q38_14465.
(S)-Malate <=> Acetyl-CoA + Glyoxylate. (S)-Malate + CoA <=> Acetyl-CoA + H2O + Glyoxylate (R00472, EC 2.3.3.9). Catalysed by malate synthase: G9Q38_04295.
Pyruvate => Acetyl-CoA. Pyruvate + CoA + NAD+ <=> Acetyl-CoA + CO2 + NADH + H+ (R00209, EC 1.2.1.104). Catalysed by pyruvate dehydrogenase E1 component: mdeB (G9Q38_05320), aceE (G9Q38_11080); dihydrolipoyl dehydrogenase: G9Q38_11050, lpdA; pyruvate dehydrogenase E2 component (dihydrolipoyllysine-residue acetyltransferase): aceF (G9Q38_11085).
(S)-3-Hydroxybutanoyl-CoA <=> Acetoacetyl-CoA. (S)-3-Hydroxybutanoyl-CoA + NADP+ <=> Acetoacetyl-CoA + NADPH + H+ (R01976, EC 1.1.1.157). Catalysed by 3-hydroxybutyryl-CoA dehydrogenase: G9Q38_00045, G9Q38_13245.
2-Oxoglutarate => Succinyl-CoA. 2-Oxoglutarate + CoA + NAD+ <=> Succinyl-CoA + CO2 + NADH + H+ (R08549, EC 1.2.1.105). Catalysed by 2-oxoglutarate dehydrogenase E1 component: G9Q38_12960; dihydrolipoyl dehydrogenase: G9Q38_11050, lpdA; 2-oxoglutarate dehydrogenase E2 component (dihydrolipoamide succinyltransferase): odhB.
alpha-D-Glucose 6-phosphate <=> beta-D-Fructose 6-phosphate (R02740, EC 5.3.1.9). Catalysed by glucose-6-phosphate isomerase: pgi.
L-Serine => Ammonia + Pyruvate. L-Serine <=> Pyruvate + Ammonia (R00220, EC 4.3.1.19). Catalysed by threonine dehydratase: ilvA (G9Q38_05565).
Formate => CO2. Formate + NAD+ <=> H+ + CO2 + NADH (R00519, EC 1.17.1.9). Catalysed by formate dehydrogenase major subunit: fdhF (G9Q38_06430); formate dehydrogenase iron-sulfur subunit: G9Q38_06435; formate dehydrogenase subunit delta: G9Q38_06420; formate dehydrogenase subunit gamma: G9Q38_06440.
Formaldehyde => Formate. S-Formylglutathione + H2O <=> Formate + Glutathione (R00527, EC 3.1.2.12). Catalysed by S-formylglutathione hydrolase: fghA (G9Q38_01775).
Formaldehyde => Formate. S-(Hydroxymethyl)glutathione + NAD+ <=> S-Formylglutathione + NADH + H+ (R06983, EC 1.1.1.284). Catalysed by S-(hydroxymethyl)glutathione dehydrogenase / alcohol dehydrogenase: G9Q38_01780.

## Modules complete in this genome
Serine biosynthesis, glycerate-3P => serine (M00020)
Citrate cycle, first carbon oxidation, oxaloacetate => 2-oxoglutarate (M00010)
Citrate cycle, second carbon oxidation, 2-oxoglutarate => oxaloacetate (M00011)
Glycolysis, core module involving three-carbon compounds (M00002)
PRPP biosynthesis, ribose-5P => PRPP (M00005)
Pentose phosphate pathway, non-oxidative phase, fructose-6P => ribose-5P (M00007)
Citrate cycle (TCA cycle, Krebs cycle) (M00009)
Glycine cleavage system (M00621)
Phosphate acetyltransferase-acetate kinase pathway, acetyl-CoA => acetate (M00579)
CAM (Crassulacean acid metabolism), dark (M00168)
Pyruvate oxidation, pyruvate => acetyl-CoA (M00307)
Methylcitrate cycle (M00982)
